Pathway: Sphingolipid metabolism - Elizabethkingia sp. JS20170427COW
KEGG pathway elt00600
Organism: Elizabethkingia sp. JS20170427COW (Prokaryotes > Bacteria > Bacteroidota > Elizabethkingia)
Genes are placed on KEGG's reference pathway by orthology. The organism may not use every step.
Class: Metabolism > Lipid metabolism

Reactions:
Digalactosylceramide => Galactosylceramide. Digalactosylceramide + H2O <=> Galactosylceramide + D-Galactose (R04019, EC 3.2.1.22). Catalysed by alpha-galactosidase: FGE20_09015.
Lactosylceramide => Glucosylceramide. Lactosylceramide + H2O <=> Glucosylceramide + D-Galactose (R03355, EC 3.2.1.23). Catalysed by beta-galactosidase: FGE20_03240, FGE20_06865, FGE20_07695, FGE20_08250, FGE20_09830.
Gangliotriaosylceramide-II3 sulfate => Lactosylceramide sulfate. Gangliotriaosylceramide-II3 sulfate + H2O <=> Lactosylceramide sulfate + N-Acetyl-D-galactosamine (R12963, EC 3.2.1.52). Catalysed by hexosaminidase: FGE20_10025, FGE20_10910, FGE20_11010.
GM4 => Galactosylceramide. Galactosylceramide + N-Acetylneuraminate <=> GM4 + H2O (R04018, EC 3.2.1.18). Catalysed by sialidase-1: FGE20_10510.
Globoside => alpha-D-Galactosyl-(1->4)-beta-D-galactosyl-(1->4)-beta-D-glucosyl-(1<->1)-ceramide. alpha-D-Galactosyl-(1->4)-beta-D-galactosyl-(1->4)-beta-D-glucosyl-(1<->1)-ceramide + N-Acetyl-D-galactosamine <=> Globoside + H2O (R04184, EC 3.2.1.52). Catalysed by hexosaminidase: FGE20_10025, FGE20_10910, FGE20_11010.
alpha-D-Galactosyl-(1->4)-beta-D-galactosyl-(1->4)-beta-D-glucosyl-(1<->1)-ceramide => Lactosylceramide. alpha-D-Galactosyl-(1->4)-beta-D-galactosyl-(1->4)-beta-D-glucosyl-(1<->1)-ceramide + H2O <=> D-Galactose + Lactosylceramide (R03618, EC 3.2.1.22). Catalysed by alpha-galactosidase: FGE20_09015.
N-Acetyl-D-galactosaminyl-(N-acetylneuraminyl)-D-galactosyl-D-glucosylceramide => GM3. N-Acetyl-D-galactosaminyl-(N-acetylneuraminyl)-D-galactosyl-D-glucosylceramide + H2O <=> GM3 + N-Acetyl-D-galactosamine (R04586, EC 3.2.1.52). Catalysed by hexosaminidase: FGE20_10025, FGE20_10910, FGE20_11010.
GM3 => Lactosylceramide. Lactosylceramide + N-Acetylneuraminate <=> GM3 + H2O (R03491, EC 3.2.1.18). Catalysed by sialidase-1: FGE20_10510.
GA2 => Lactosylceramide. GA2 + H2O <=> Lactosylceramide + N-Acetyl-D-galactosamine (R03492, EC 3.2.1.52). Catalysed by hexosaminidase: FGE20_10025, FGE20_10910, FGE20_11010.
